AGORA2 Enterococcus faecalis Merz89: Squalene and cholesterol synthesis
Organism: Enterococcus faecalis Merz89
5 reactions and 5 genes.

reaction | equation | compartment | EC | gene rule | PMID
HMGCOAS: Hydroxymethylglutaryl CoA synthase | CoA + H+ + Hydroxymethylglutaryl-CoA <=> Acetoacetyl-CoA + Acetyl-CoA + H2O | cytosol | 2.3.3.10 | WU3_RS05365 | -
MEVK1c: Mevalonate Kinase (ATP) Cytosol | ATP + (R)-mevalonate => (R)-5-phosphonatomevalonate(3-) + ADP + H+ | cytosol | - | WU3_RS17710 | -
PMEVKc: Phosphomevalonate Kinase, Cytosol | (R)-5-phosphonatomevalonate(3-) + ATP => (R)-5-Diphosphomevalonate + ADP | cytosol | - | WU3_RS17700 | -
DPMVDc: Diphosphomevalonate Decarboxylase, Cytosol | (R)-5-Diphosphomevalonate + ATP => ADP + CO2 + Isopentenyl diphosphate + phosphate | cytosol | - | WU3_RS17705 | -
IPDDI: Isopentenyl-Diphosphate D-Isomerase | Isopentenyl diphosphate <=> Dimethylallyl diphosphate | cytosol | 5.3.3.2 | WU3_RS17695 | -

Genes: WU3_RS17705, WU3_RS05365, WU3_RS17695, WU3_RS17710, WU3_RS17700